A KEGG organism pathway
Organism: Proteiniphilum propionicum (Prokaryotes > Bacteria > Bacteroidota > Proteiniphilum)
Derived from the reference map by orthology, which does not show that the pathway is active here.
Only part of this genome's gene assignments is listed here.

[Reaction sequence 1]
(1) Pyruvate => (S)-2-Acetolactate. (S)-2-Acetolactate + CO2 <=> 2 Pyruvate (R00226, EC 2.2.1.6). Catalysed by acetolactate synthase I/II/III large subunit: ilvB (KDN43_14690); acetolactate synthase I/III small subunit: ilvN (KDN43_14685).
(2) (S)-2-Acetolactate <=> 3-Hydroxy-3-methyl-2-oxobutanoic acid (R05071, EC 1.1.1.86). Catalysed by ketol-acid reductoisomerase: ilvC (KDN43_14680).
(3) 3-Hydroxy-3-methyl-2-oxobutanoic acid => (R)-2,3-Dihydroxy-3-methylbutanoate. (R)-2,3-Dihydroxy-3-methylbutanoate + NADP+ <=> 3-Hydroxy-3-methyl-2-oxobutanoic acid + NADPH + H+ (R04440, EC 1.1.1.86). Catalysed by ketol-acid reductoisomerase: ilvC.
- Alternative to steps 2-3: (S)-2-Acetolactate => (R)-2,3-Dihydroxy-3-methylbutanoate. (R)-2,3-Dihydroxy-3-methylbutanoate + NADP+ <=> (S)-2-Acetolactate + NADPH + H+ (R04439, EC 1.1.1.86). Catalysed by ketol-acid reductoisomerase: ilvC.
(4) (R)-2,3-Dihydroxy-3-methylbutanoate => 3-Methyl-2-oxobutanoic acid. (R)-2,3-Dihydroxy-3-methylbutanoate <=> 3-Methyl-2-oxobutanoic acid + H2O (R04441, EC 4.2.1.9). Catalysed by dihydroxy-acid dehydratase: ilvD (KDN43_14695).
(5) 3-Methyl-2-oxobutanoic acid <=> L-Valine. L-Valine + 2-Oxoglutarate <=> 3-Methyl-2-oxobutanoic acid + L-Glutamate (R01214, EC 2.6.1.42). Catalysed by branched-chain amino acid aminotransferase: KDN43_04010.
(6) New starting compound: 2-Oxobutanoate => (S)-2-Aceto-2-hydroxybutanoate. Pyruvate + 2-Oxobutanoate <=> (S)-2-Aceto-2-hydroxybutanoate + CO2 (R08648, EC 2.2.1.6). Catalysed by acetolactate synthase I/II/III large subunit: ilvB; acetolactate synthase I/III small subunit: ilvN.
(7) (S)-2-Aceto-2-hydroxybutanoate <=> (R)-3-Hydroxy-3-methyl-2-oxopentanoate (R05069, EC 1.1.1.86). Catalysed by ketol-acid reductoisomerase: ilvC.
(8) (R)-3-Hydroxy-3-methyl-2-oxopentanoate => (R)-2,3-Dihydroxy-3-methylpentanoate. (R)-2,3-Dihydroxy-3-methylpentanoate + NADP+ <=> (R)-3-Hydroxy-3-methyl-2-oxopentanoate + NADPH + H+ (R05068, EC 1.1.1.86). Catalysed by ketol-acid reductoisomerase: ilvC.
(9) (R)-2,3-Dihydroxy-3-methylpentanoate => (S)-3-Methyl-2-oxopentanoic acid. (R)-2,3-Dihydroxy-3-methylpentanoate <=> (S)-3-Methyl-2-oxopentanoic acid + H2O (R05070, EC 4.2.1.9). Catalysed by dihydroxy-acid dehydratase: ilvD.
(10) (S)-3-Methyl-2-oxopentanoic acid <=> L-Isoleucine. L-Isoleucine + 2-Oxoglutarate <=> (S)-3-Methyl-2-oxopentanoic acid + L-Glutamate (R02199, EC 2.6.1.42). Catalysed by branched-chain amino acid aminotransferase: KDN43_04010.

[Reaction sequence 2 (genes listed for only part of it)]
(1) 5-Phospho-alpha-D-ribose 1-diphosphate => 1-(5-Phospho-D-ribosyl)-ATP. Reaction R01071.
(2) 1-(5-Phospho-D-ribosyl)-ATP => Phosphoribosyl-AMP. Reaction R04035.
(3) Phosphoribosyl-AMP => 5-(5-Phospho-D-ribosylaminoformimino)-1-(5-phosphoribosyl)-imidazole-4-carboxamide. Reaction R04037.
(4) 5-(5-Phospho-D-ribosylaminoformimino)-1-(5-phosphoribosyl)-imidazole-4-carboxamide <=> N-(5'-Phospho-D-1'-ribulosylformimino)-5-amino-1-(5''-phospho-D-ribosyl)-4-imidazolecarboxamide (R04640, EC 5.3.1.16). Catalysed by phosphoribosylformimino-5-aminoimidazole carboxamide ribotide isomerase: hisA (KDN43_14215).
(5) N-(5'-Phospho-D-1'-ribulosylformimino)-5-amino-1-(5''-phospho-D-ribosyl)-4-imidazolecarboxamide => D-erythro-1-(Imidazol-4-yl)glycerol 3-phosphate. N-(5'-Phospho-D-1'-ribulosylformimino)-5-amino-1-(5''-phospho-D-ribosyl)-4-imidazolecarboxamide + L-Glutamine <=> D-erythro-1-(Imidazol-4-yl)glycerol 3-phosphate + 1-(5'-Phosphoribosyl)-5-amino-4-imidazolecarboxamide + L-Glutamate (R04558, EC 4.3.2.10). Catalysed by imidazole glycerol-phosphate synthase subunit HisF: hisF (KDN43_14220); imidazole glycerol-phosphate synthase subunit HisH: hisH (KDN43_14210).
(6) D-erythro-1-(Imidazol-4-yl)glycerol 3-phosphate => 3-(Imidazol-4-yl)-2-oxopropyl phosphate. D-erythro-1-(Imidazol-4-yl)glycerol 3-phosphate <=> 3-(Imidazol-4-yl)-2-oxopropyl phosphate + H2O (R03457, EC 4.2.1.19). Catalysed by imidazoleglycerol-phosphate dehydratase / histidinol-phosphatase: hisB (KDN43_14205).
(7) 3-(Imidazol-4-yl)-2-oxopropyl phosphate => L-Histidinol phosphate. L-Histidinol phosphate + 2-Oxoglutarate <=> 3-(Imidazol-4-yl)-2-oxopropyl phosphate + L-Glutamate (R03243, EC 2.6.1.9). Catalysed by histidinol-phosphate aminotransferase: hisC (KDN43_14200).
(8) L-Histidinol phosphate => L-Histidinol. L-Histidinol phosphate + H2O <=> L-Histidinol + Orthophosphate (R03013, EC 3.1.3.15). Catalysed by imidazoleglycerol-phosphate dehydratase / histidinol-phosphatase: hisB.
(9) L-Histidinol => L-Histidinal. L-Histidinol + NAD+ <=> L-Histidinal + NADH + H+ (R03012, EC 1.1.1.23). Catalysed by histidinol dehydrogenase: hisD (KDN43_14195).
(10) L-Histidinal => L-Histidine. L-Histidinal + H2O + NAD+ <=> L-Histidine + NADH + H+ (R01163, EC 1.1.1.23). Catalysed by histidinol dehydrogenase: hisD.

[Reaction sequence 3 (genes listed for only part of it)]
(1) Glycerone phosphate <=> D-Glyceraldehyde 3-phosphate. D-Glyceraldehyde 3-phosphate <=> Glycerone phosphate (R01015, EC 5.3.1.1). Catalysed by triosephosphate isomerase (TIM): tpiA (KDN43_14535).
(2) D-Glyceraldehyde 3-phosphate <=> 3-Phospho-D-glyceroyl phosphate. D-Glyceraldehyde 3-phosphate + Orthophosphate + NAD+ <=> 3-Phospho-D-glyceroyl phosphate + NADH + H+ (R01061, EC 1.2.1.12). Catalysed by glyceraldehyde 3-phosphate dehydrogenase (phosphorylating): gap (KDN43_11470).
(3) 3-Phospho-D-glyceroyl phosphate <=> 3-Phospho-D-glycerate. Reaction R01512.
(4) 3-Phospho-D-glycerate <=> 2-Phospho-D-glycerate. 2-Phospho-D-glycerate <=> 3-Phospho-D-glycerate (R01518, EC 5.4.2.11, 5.4.2.12). Catalysed by 2,3-bisphosphoglycerate-dependent phosphoglycerate mutase: gpmA (KDN43_04225); 2,3-bisphosphoglycerate-independent phosphoglycerate mutase: KDN43_03490.
(5) 2-Phospho-D-glycerate <=> Phosphoenolpyruvate. 2-Phospho-D-glycerate <=> Phosphoenolpyruvate + H2O (R00658, EC 4.2.1.11). Catalysed by enolase 1/2/3: eno (KDN43_01480).
(6) Phosphoenolpyruvate => Pyruvate. ATP + Pyruvate <=> ADP + Phosphoenolpyruvate (R00200, EC 2.7.1.40). Catalysed by pyruvate kinase: pyk (KDN43_00340).

[Reaction sequence 4 (genes listed for only part of it)]
(1) D-Fructose 6-phosphate + D-Glyceraldehyde 3-phosphate <=> D-Erythrose 4-phosphate + D-Xylulose 5-phosphate (R01067, EC 2.2.1.1). Catalysed by transketolase: KDN43_09550.
(2) D-Erythrose 4-phosphate + D-Fructose 6-phosphate <=> Sedoheptulose 7-phosphate + D-Glyceraldehyde 3-phosphate. Sedoheptulose 7-phosphate + D-Glyceraldehyde 3-phosphate <=> D-Erythrose 4-phosphate + D-Fructose 6-phosphate (R08575, EC 2.2.1.2). Catalysed by transaldolase: tal (KDN43_14615).
(3) Sedoheptulose 7-phosphate + D-Glyceraldehyde 3-phosphate <=> D-Ribose 5-phosphate + D-Xylulose 5-phosphate (R01641, EC 2.2.1.1). Catalysed by transketolase: KDN43_09550.
(4) D-Xylulose 5-phosphate <=> D-Ribulose 5-phosphate. Reaction R01529.
(5) D-Ribulose 5-phosphate <=> D-Ribose 5-phosphate. D-Ribose 5-phosphate <=> D-Ribulose 5-phosphate (R01056, EC 5.3.1.6). Catalysed by ribose 5-phosphate isomerase B: rpiB (KDN43_09555).

[Reaction sequence 5 (genes listed for only part of it)]
(1) Pyruvate => (R)-2-Methylmalate. Reaction R07399.
(2) (R)-2-Methylmalate => 2-Methylmaleate. (R)-2-Methylmalate <=> 2-Methylmaleate + H2O (R03896, EC 4.2.1.35). Catalysed by 3-isopropylmalate/(R)-2-methylmalate dehydratase large subunit: leuC (KDN43_14715); 3-isopropylmalate/(R)-2-methylmalate dehydratase small subunit: leuD (KDN43_14710).
(3) 2-Methylmaleate => D-erythro-3-Methylmalate. 2-Methylmaleate + H2O <=> D-erythro-3-Methylmalate (R03898, EC 4.2.1.35). Catalysed by 3-isopropylmalate/(R)-2-methylmalate dehydratase large subunit: leuC; 3-isopropylmalate/(R)-2-methylmalate dehydratase small subunit: leuD.
(4) D-erythro-3-Methylmalate => 2-Oxobutanoate. 2-Oxobutanoate + CO2 + NADH + H+ <=> D-erythro-3-Methylmalate + NAD+ (R00994, EC 1.1.1.85). Catalysed by 3-isopropylmalate dehydrogenase: leuB (KDN43_14700).

[Reaction sequence 6 (genes listed for only part of it)]
(1) L-Aspartate => 4-Phospho-L-aspartate. ATP + L-Aspartate <=> ADP + 4-Phospho-L-aspartate (R00480, EC 2.7.2.4). Catalysed by bifunctional aspartokinase / homoserine dehydrogenase 1: thrA (KDN43_03485).
(2) 4-Phospho-L-aspartate => L-Aspartate 4-semialdehyde. Reaction R02291.
(3) L-Aspartate 4-semialdehyde => L-Homoserine. L-Homoserine + NAD+ <=> L-Aspartate 4-semialdehyde + NADH + H+ (R01773, EC 1.1.1.3). Catalysed by bifunctional aspartokinase / homoserine dehydrogenase 1: thrA. Alternatively: L-Homoserine + NADP+ <=> L-Aspartate 4-semialdehyde + NADPH + H+ (R01775, EC 1.1.1.3). Catalysed by bifunctional aspartokinase / homoserine dehydrogenase 1: thrA.
(4) L-Homoserine => O-Succinyl-L-homoserine. Succinyl-CoA + L-Homoserine <=> CoA + O-Succinyl-L-homoserine (R01777, EC 2.3.1.46). Catalysed by homoserine O-succinyltransferase/O-acetyltransferase: metA (KDN43_14015).
(5) O-Succinyl-L-homoserine => L-Cystathionine. Reaction R03260.
(6) From the product of step 3: L-Homoserine => O-Phospho-L-homoserine. Reaction R01771.
(7) O-Phospho-L-homoserine => L-Cystathionine. Reaction R13363.
(8) L-Cystathionine => L-Homocysteine. L-Cystathionine + H2O <=> L-Homocysteine + Ammonia + Pyruvate (R01286, EC 4.4.1.13). Catalysed by cysteine-S-conjugate beta-lyase: KDN43_10115.
(9) L-Homocysteine => L-Methionine. 5-Methyltetrahydrofolate + L-Homocysteine <=> Tetrahydrofolate + L-Methionine (R00946, EC 2.1.1.13). Catalysed by 5-methyltetrahydrofolate--homocysteine methyltransferase: metH (KDN43_01275). Alternatively: 5-Methyltetrahydropteroyltri-L-glutamate + L-Homocysteine <=> Tetrahydropteroyltri-L-glutamate + L-Methionine (R04405, EC 2.1.1.14). Catalysed by 5-methyltetrahydropteroyltriglutamate--homocysteine methyltransferase: metE (KDN43_12600).

[Reaction sequence 7 (genes listed for only part of it)]
(1) 3-Phospho-D-glycerate <=> 3-Phosphonooxypyruvate. Reaction R01513.
(2) 3-Phosphonooxypyruvate <=> O-Phospho-L-serine. O-Phospho-L-serine + 2-Oxoglutarate <=> 3-Phosphonooxypyruvate + L-Glutamate (R04173, EC 2.6.1.52). Catalysed by phosphoserine aminotransferase: serC (KDN43_00070).
(3) O-Phospho-L-serine => L-Serine. O-Phospho-L-serine + H2O <=> L-Serine + Orthophosphate (R00582, EC 3.1.3.3). Catalysed by phosphoserine phosphatase: serB (KDN43_15845).

[Reaction sequence 8 (genes listed for only part of it)]
(1) Carbamoyl phosphate + L-Ornithine => L-Citrulline. Reaction R01398.
(2) L-Citrulline + L-Aspartate => N-(L-Arginino)succinate. ATP + L-Citrulline + L-Aspartate <=> AMP + Diphosphate + N-(L-Arginino)succinate (R01954, EC 6.3.4.5). Catalysed by argininosuccinate synthase: argG (KDN43_01060).
(3) N-(L-Arginino)succinate => L-Arginine + Fumarate. N-(L-Arginino)succinate <=> Fumarate + L-Arginine (R01086, EC 4.3.2.1). Catalysed by argininosuccinate lyase: argH (KDN43_01090).

[Further reactions]
- (2S,4S)-4-Hydroxy-2,3,4,5-tetrahydrodipicolinate => 2,3,4,5-Tetrahydrodipicolinate. 2,3,4,5-Tetrahydrodipicolinate + NAD+ + H2O <=> (2S,4S)-4-Hydroxy-2,3,4,5-tetrahydrodipicolinate + NADH + H+ (R04198, EC 1.17.1.8). Catalysed by 4-hydroxy-tetrahydrodipicolinate reductase: dapB (KDN43_07335).
- (2S,4S)-4-Hydroxy-2,3,4,5-tetrahydrodipicolinate => 2,3,4,5-Tetrahydrodipicolinate. 2,3,4,5-Tetrahydrodipicolinate + NADP+ + H2O <=> (2S,4S)-4-Hydroxy-2,3,4,5-tetrahydrodipicolinate + NADPH + H+ (R04199, EC 1.17.1.8). Catalysed by 4-hydroxy-tetrahydrodipicolinate reductase: dapB.
- N-Succinyl-2-L-amino-6-oxoheptanedioate => N-Succinyl-LL-2,6-diaminoheptanedioate. N-Succinyl-LL-2,6-diaminoheptanedioate + 2-Oxoglutarate <=> N-Succinyl-2-L-amino-6-oxoheptanedioate + L-Glutamate (R04475, EC 2.6.1.17). Catalysed by acetylornithine/N-succinyldiaminopimelate aminotransferase: KDN43_01070.
- N-Acetyl-L-glutamate => N-Acetyl-L-glutamate 5-phosphate. ATP + N-Acetyl-L-glutamate <=> ADP + N-Acetyl-L-glutamate 5-phosphate (R02649, EC 2.7.2.8). Catalysed by acetylglutamate kinase: argB (KDN43_01080).
- N-Acetyl-L-glutamate 5-semialdehyde => N-Acetylornithine. N-Acetylornithine + 2-Oxoglutarate <=> N-Acetyl-L-glutamate 5-semialdehyde + L-Glutamate (R02283, EC 2.6.1.11). Catalysed by acetylornithine/N-succinyldiaminopimelate aminotransferase: KDN43_01070.
- 2-Dehydro-3-deoxy-D-arabino-heptonate 7-phosphate => 3-Dehydroquinate. 2-Dehydro-3-deoxy-D-arabino-heptonate 7-phosphate <=> 3-Dehydroquinate + Orthophosphate (R03083, EC 4.2.3.4). Catalysed by 3-dehydroquinate synthase: aroB (KDN43_07655).
- 3-Dehydroquinate => 3-Dehydroshikimate. 3-Dehydroquinate <=> 3-Dehydroshikimate + H2O (R03084, EC 4.2.1.10). Catalysed by 3-dehydroquinate dehydratase II: aroQ (KDN43_00345).
- 5-O-(1-Carboxyvinyl)-3-phosphoshikimate => Chorismate. 5-O-(1-Carboxyvinyl)-3-phosphoshikimate <=> Chorismate + Orthophosphate (R01714, EC 4.2.3.5). Catalysed by chorismate synthase: aroC (KDN43_10130).
- L-Methionine => S-Adenosyl-L-methionine. Orthophosphate + Diphosphate + S-Adenosyl-L-methionine <=> ATP + L-Methionine + H2O (R00177, EC 2.5.1.6). Catalysed by S-adenosylmethionine synthetase: metK (KDN43_01000).
- Anthranilate => N-(5-Phospho-D-ribosyl)anthranilate. N-(5-Phospho-D-ribosyl)anthranilate + Diphosphate <=> Anthranilate + 5-Phospho-alpha-D-ribose 1-diphosphate (R01073, EC 2.4.2.18). Catalysed by anthranilate phosphoribosyltransferase: trpD (KDN43_03015).
- 1-(2-Carboxyphenylamino)-1-deoxy-D-ribulose 5-phosphate => Indoleglycerol phosphate. 1-(2-Carboxyphenylamino)-1-deoxy-D-ribulose 5-phosphate <=> Indoleglycerol phosphate + CO2 + H2O (R03508, EC 4.1.1.48). Catalysed by indole-3-glycerol phosphate synthase: trpC (KDN43_03010).
- Indoleglycerol phosphate => L-Tryptophan. L-Serine + Indoleglycerol phosphate <=> L-Tryptophan + D-Glyceraldehyde 3-phosphate + H2O (R02722, EC 4.2.1.20). Catalysed by tryptophan synthase beta chain: trpB (KDN43_03025).
- O-Phospho-L-homoserine => L-Threonine. O-Phospho-L-homoserine + H2O <=> L-Threonine + Orthophosphate (R01466, EC 4.2.3.1). Catalysed by threonine synthase: thrC (KDN43_03495).
- D-Fructose 6-phosphate <=> D-Fructose 1,6-bisphosphate. ATP + D-Fructose 6-phosphate <=> ADP + D-Fructose 1,6-bisphosphate (R00756, EC 2.7.1.11). Catalysed by 6-phosphofructokinase 1: pfkA (KDN43_08745); ATP-dependent phosphofructokinase / diphosphate-dependent phosphofructokinase: KDN43_02830.
- L-Glutamate => L-Glutamyl 5-phosphate. ATP + L-Glutamate <=> ADP + L-Glutamyl 5-phosphate (R00239, EC 2.7.2.11). Catalysed by glutamate 5-kinase: proB (KDN43_14435).
- Chorismate <=> Prephenate (R01715, EC 5.4.99.5). Catalysed by chorismate mutase: KDN43_04330.
- Phenylpyruvate => L-Phenylalanine. L-Phenylalanine + 2-Oxoglutarate <=> Phenylpyruvate + L-Glutamate (R00694, EC 2.6.1.9). Catalysed by histidinol-phosphate aminotransferase: hisC.
- 3-(4-Hydroxyphenyl)pyruvate => L-Tyrosine. L-Tyrosine + 2-Oxoglutarate <=> 3-(4-Hydroxyphenyl)pyruvate + L-Glutamate (R00734, EC 2.6.1.9). Catalysed by histidinol-phosphate aminotransferase: hisC.
- O-Acetyl-L-serine + Hydrogen sulfide => L-Cysteine. O-Acetyl-L-serine + Hydrogen sulfide <=> L-Cysteine + Acetate (R00897, EC 2.5.1.47). Catalysed by cysteine synthase: cysK (KDN43_01885).
- 3-Methyl-2-oxobutanoic acid => alpha-Isopropylmalate. alpha-Isopropylmalate + CoA <=> Acetyl-CoA + 3-Methyl-2-oxobutanoic acid + H2O (R01213, EC 2.3.3.13). Catalysed by 2-isopropylmalate synthase: KDN43_14720.
- alpha-Isopropylmalate => (2R,3S)-3-Isopropylmalate. (2R,3S)-3-Isopropylmalate <=> alpha-Isopropylmalate (R10170, EC 4.2.1.33). Catalysed by 3-isopropylmalate/(R)-2-methylmalate dehydratase large subunit: leuC; 3-isopropylmalate/(R)-2-methylmalate dehydratase small subunit: leuD.
- (2R,3S)-3-Isopropylmalate => 4-Methyl-2-oxopentanoate. (2R,3S)-3-Isopropylmalate + NAD+ <=> 4-Methyl-2-oxopentanoate + CO2 + NADH + H+ (R10052, EC 1.1.1.85). Catalysed by 3-isopropylmalate dehydrogenase: leuB.
- L-Aspartate => L-Asparagine. ATP + L-Aspartate + Ammonia <=> AMP + Diphosphate + L-Asparagine (R00483, EC 6.3.1.1). Catalysed by aspartate--ammonia ligase: KDN43_12830.
- L-Glutamine => L-Glutamate. 2 L-Glutamate + NADP+ <=> L-Glutamine + 2-Oxoglutarate + NADPH + H+ (R00114, EC 1.4.1.13). Catalysed by glutamate synthase (NADPH) small chain: gltA (KDN43_13070).
- O-Phospho-L-serine => L-Cysteine. O-Phospho-L-serine + Hydrogen sulfide <=> L-Cysteine + Orthophosphate (R07274, EC 2.5.1.47). Catalysed by cysteine synthase: cysK.
- L-Histidinol => L-Histidine. L-Histidinol + 2 NAD+ + H2O <=> L-Histidine + 2 NADH + 2 H+ (R01158, EC 1.1.1.23). Catalysed by histidinol dehydrogenase: hisD.
- L-Leucine <=> 4-Methyl-2-oxopentanoate. L-Leucine + 2-Oxoglutarate <=> 4-Methyl-2-oxopentanoate + L-Glutamate (R01090, EC 2.6.1.42). Catalysed by branched-chain amino acid aminotransferase: KDN43_04010.

The pathway described above: Biosynthesis of amino acids - Proteiniphilum propionicum
KEGG pathway proj01230
Class: Pathway map

[Modules complete in this genome]
- Lysine biosynthesis, DAP dehydrogenase pathway, aspartate => lysine (M00526)
- Valine/isoleucine biosynthesis, pyruvate => valine / 2-oxobutanoate => isoleucine (M00019)
- Cysteine biosynthesis, serine => cysteine (M00021)
- Histidine biosynthesis, PRPP => histidine (M00026)
- Glycolysis, core module involving three-carbon compounds (M00002)
- Pentose phosphate pathway, non-oxidative phase, fructose-6P => ribose-5P (M00007)
- Isoleucine biosynthesis, pyruvate => 2-oxobutanoate (M00535)
- Leucine biosynthesis, 2-oxoisovalerate => 2-oxoisocaproate (M00432)
